SRR9220803.asm1 (Gibbons-Lab/2021_microbiome_course_data): Aromatic Compound degradation
Organism: an organism or community that the file does not name
5 reactions and 3 genes.
The model file names no subsystems; reactions are grouped by the subsystem or pathway that their identifiers have in BiGG, VMH, KEGG or MetaCyc, so a group may be only a fragment of its pathway.

1. Benzyl alcohol dehydrogenase (BZALDH), EC 1.1.1.1, 1.1.1.21, 1.1.1.90
   Benzyl alcohol + NAD+ <-> Benzaldehyde + H+ + NADH  (cytosol)
   Genes: k141_27_155
   KEGG R01487, R01763; MetaNetX MNXR96362

2. Benzaldehyde dehydrogenase (BZDH), EC 1.2.1.28, 1.2.1.29
   Benzaldehyde + H2O + NAD+ <-> Benzoate + 2 H+ + NADH  (cytosol)
   Rhea 11840, 11841; KEGG R01419, R01486; MetaNetX MNXR96365

3. Succinyl:benzoate CoA transferase (SUCBZT1)
   Benzoate + 4 H+ + Succinyl-CoA <-> Benzoyl-CoA + Succinate  (cytosol)
   MetaNetX MNXR104614

4. Benzoylsuccinyl-CoA thiolase (BSCT)
   CoA + 4 H+ + O-Succinylbenzoyl-CoA <-> Benzoyl-CoA + Succinyl-CoA  (cytosol)
   MetaNetX MNXR96324

5. 2-[hydroxy(phenyl)methyl]-succinyl-CoA dehydrogenase (HMPSCD)
   (Hydroxymethylphenyl)succinyl-CoA + NAD+ <-> H+ + NADH + O-Succinylbenzoyl-CoA  (cytosol)
   Genes: k141_12_11 and k141_15_363
   MetaNetX MNXR100668

Genes: k141_27_155, k141_12_11, k141_15_363